Organism: Homo sapiens
Category: Metabolic

Description
A triglyceride (TG, triacylglycerol, TAG, or triacylglyceride) is an ester derived from glycerol and three fatty acids. Triglycerides are the main constituents of body fat in humans and other animals, as well as vegetable fat. They are also present in the blood to enable the bidirectional transference of adipose fat and blood glucose from the liver, and are a major component of human skin oils. (Wikipedia) De novo biosynthesis of triglycerides is also known as the phosphatidic acid pathway, and it is mainly associated with the liver and adipose tissue. All membrane-localized enzymes are coloured dark green in the image. First, dihydroxyacetone phosphate (or glycerone phosphate) from glycolysis is used by the cytosolic enzyme glycerol-3-phosphate dehydrogenase [NAD(+)] to synthesize sn-glycerol 3-phosphate. Second, the mitochondrial outer membrane enzyme glycerol-3-phosphate acyltransferase esterifies an acyl-group to the sn-1 position of sn-glycerol 3-phosphate to form 1-acyl-sn-glycerol 3-phosphate (lysophosphatidic acid or LPA). The next three steps are localized to the endoplasmic reticulum membrane. The enzyme 1-acyl-sn-glycerol-3-phosphate acyltransferase converts LPA into phosphatidic acid (1,2-diacyl-sn-glycerol 3-phosphate) by esterifying an acyl-group to the sn-2 position of the glycerol backbone. Next, magnesium-dependent phosphatidate phosphatase catalyzes the conversion of phosphatidic acid into diacylglycerol. Last, the enzyme diacylglycerol O-acyltransferase synthesizes triacylglycerol from diacylglycerol and a fatty acyl-CoA.

Proteins
Glycerol-3-phosphate acyltransferase 1, mitochondrial (GPAM, Q9HCL2); Glycerol-3-phosphate dehydrogenase [NAD(+)], cytoplasmic (GPD1, P21695); 1-acyl-sn-glycerol-3-phosphate acyltransferase alpha (AGPAT1, Q99943); Diacylglycerol O-acyltransferase 1 (DGAT1, O75907); Phosphatidate phosphatase LPIN1 (LPIN1, Q14693)

Metabolites
Coenzyme A; DG(22:0/i-18:0/0:0); Dihydroxyacetone phosphate; Docosanoyl-CoA; Glycerol 3-phosphate; Hydrogen Ion; Isooctadecanoyl-CoA; LPA(22:0/0:0); NAD; NADH; PA(22:0/i-18:0); Pentadecanoyl-CoA; Phosphate; TG(22:0/i-18:0/15:0); Water

Reactions and transport
1. NADH + Dihydroxyacetone phosphate + Hydrogen Ion => NAD + Glycerol 3-phosphate; catalysed by Glycerol-3-phosphate dehydrogenase [NAD(+)], cytoplasmic (GPD1)
2. Docosanoyl-CoA + Glycerol 3-phosphate => Coenzyme A + LPA(22:0/0:0); catalysed by Glycerol-3-phosphate acyltransferase 1, mitochondrial (GPAM)
3. Isooctadecanoyl-CoA + LPA(22:0/0:0) => Coenzyme A + PA(22:0/i-18:0); catalysed by 1-acyl-sn-glycerol-3-phosphate acyltransferase alpha (AGPAT1)
4. PA(22:0/i-18:0) + Water => DG(22:0/i-18:0/0:0) + Phosphate; catalysed by Phosphatidate phosphatase LPIN1 (LPIN1)
5. Pentadecanoyl-CoA + DG(22:0/i-18:0/0:0) => Coenzyme A + TG(22:0/i-18:0/15:0); catalysed by Diacylglycerol O-acyltransferase 1 (DGAT1)

Linked pathways
Glycolysis via Dihydroxyacetone phosphate

References
PMID 18238778, PMID 21873652, PMID 16214399, PMID 8944226, PMID 24549054, PMID 7772607, PMID 14702039, PMID 17974005

Pathway: De Novo Triacylglycerol Biosynthesis TG(22:0/i-18:0/15:0) (SMP0036657, PW037559)